# Biosynthesis of cofactors - Paraneptunicella aestuarii (part 1 of 2)
KEGG pathway paew01240
Organism: Paraneptunicella aestuarii (Prokaryotes > Bacteria > other Gammaproteobacteria > Paraneptunicella)
The steps and any description are KEGG's general ones. This genome's genes are matched to them by orthology.
Class: Pathway map

Heme biosynthesis, plants and bacteria, glutamate => heme (module M00121, complete in this genome)
Step 1: L-Glutamate => L-Glutamyl-tRNA(Glu). tRNA(Glu) + L-Glutamate + ATP <=> L-Glutamyl-tRNA(Glu) + Diphosphate + AMP (R05578, EC 6.1.1.17). Catalysed by glutamyl-tRNA synthetase: gltX (KIH87_11705).
Step 2: L-Glutamyl-tRNA(Glu) => (S)-4-Amino-5-oxopentanoate. L-Glutamyl-tRNA(Glu) + NADPH + H+ <=> (S)-4-Amino-5-oxopentanoate + tRNA(Glu) + NADP+ (R04109, EC 1.2.1.70). Catalysed by glutamyl-tRNA reductase: KIH87_07545.
Step 3: (S)-4-Amino-5-oxopentanoate => 5-Aminolevulinate. 5-Aminolevulinate <=> (S)-4-Amino-5-oxopentanoate (R02272, EC 5.4.3.8). Catalysed by glutamate-1-semialdehyde 2,1-aminomutase: hemL (KIH87_16520).
Step 4: 5-Aminolevulinate => Porphobilinogen. 2 5-Aminolevulinate <=> Porphobilinogen + 2 H2O (R00036, EC 4.2.1.24). Catalysed by porphobilinogen synthase: hemB (KIH87_19050).
Step 5: Porphobilinogen => Hydroxymethylbilane. 4 Porphobilinogen + H2O <=> Hydroxymethylbilane + 4 Ammonia (R00084, EC 2.5.1.61). Catalysed by hydroxymethylbilane synthase: hemC (KIH87_17085).
Step 6: Hydroxymethylbilane => Uroporphyrinogen III. Hydroxymethylbilane <=> Uroporphyrinogen III + H2O (R03165, EC 4.2.1.75). Catalysed by uroporphyrinogen-III synthase: KIH87_17080.
Step 7: Uroporphyrinogen III => Coproporphyrinogen III. Uroporphyrinogen III <=> Coproporphyrinogen III + 4 CO2 (R03197, EC 4.1.1.37). Catalysed by uroporphyrinogen decarboxylase: hemE (KIH87_00880).
Step 8: Coproporphyrinogen III => Protoporphyrinogen IX. Coproporphyrinogen III + Oxygen <=> Protoporphyrinogen IX + 2 CO2 + 2 H2O (R03220, EC 1.3.3.3). Catalysed by coproporphyrinogen III oxidase: hemF (KIH87_00120). Alternatively: Coproporphyrinogen III + 2 S-Adenosyl-L-methionine <=> Protoporphyrinogen IX + 2 CO2 + 2 L-Methionine + 2 5'-Deoxyadenosine (R06895, EC 1.3.98.3). Catalysed by oxygen-independent coproporphyrinogen III oxidase: hemN (KIH87_18445).
Step 9: Protoporphyrinogen IX => Protoporphyrin. Protoporphyrinogen IX + 3 Acceptor <=> Protoporphyrin + 3 Reduced acceptor (R12605, EC 1.3.99.-). Catalysed by protoporphyrinogen IX oxidase: KIH87_16480.
Step 10: Protoporphyrin => Heme. Protoporphyrin + Fe2+ <=> Heme + 2 H+ (R00310, EC 4.98.1.1). Catalysed by protoporphyrin/coproporphyrin ferrochelatase: KIH87_17280.

Riboflavin biosynthesis, plants and bacteria, GTP => riboflavin/FMN/FAD (module M00125, complete in this genome)
Step 1: GTP => 2,5-Diamino-6-(5-phospho-D-ribosylamino)pyrimidin-4(3H)-one. GTP + 4 H2O <=> Formate + 2,5-Diamino-6-(5-phospho-D-ribosylamino)pyrimidin-4(3H)-one + 2 Orthophosphate (R00425, EC 3.5.4.25). Catalysed by GTP cyclohydrolase II: ribA (KIH87_01255), ribA (KIH87_09785); 3,4-dihydroxy 2-butanone 4-phosphate synthase / GTP cyclohydrolase II: ribB (KIH87_12580).
Step 2: 2,5-Diamino-6-(5-phospho-D-ribosylamino)pyrimidin-4(3H)-one => 5-Amino-6-(5'-phosphoribosylamino)uracil. 2,5-Diamino-6-(5-phospho-D-ribosylamino)pyrimidin-4(3H)-one + H2O <=> 5-Amino-6-(5'-phosphoribosylamino)uracil + Ammonia (R03459, EC 3.5.4.26). Catalysed by diaminohydroxyphosphoribosylaminopyrimidine deaminase / 5-amino-6-(5-phosphoribosylamino)uracil reductase: ribD (KIH87_12590).
Step 3: 5-Amino-6-(5'-phosphoribosylamino)uracil => 5-Amino-6-(5'-phospho-D-ribitylamino)uracil. 5-Amino-6-(5'-phospho-D-ribitylamino)uracil + NADP+ <=> 5-Amino-6-(5'-phosphoribosylamino)uracil + NADPH + H+ (R03458, EC 1.1.1.193). Catalysed by diaminohydroxyphosphoribosylaminopyrimidine deaminase / 5-amino-6-(5-phosphoribosylamino)uracil reductase: ribD.
Step 4: 5-Amino-6-(5'-phospho-D-ribitylamino)uracil => 5-Amino-6-(1-D-ribitylamino)uracil. 5-Amino-6-(5'-phospho-D-ribitylamino)uracil + H2O <=> 5-Amino-6-(1-D-ribitylamino)uracil + Orthophosphate (R07280, EC 3.1.3.104). Catalysed by FMN hydrolase / 5-amino-6-(5-phospho-D-ribitylamino)uracil phosphatase: KIH87_16685.
Step 5: New starting compound: D-Ribulose 5-phosphate => L-3,4-Dihydroxybutan-2-one 4-phosphate. D-Ribulose 5-phosphate <=> L-3,4-Dihydroxybutan-2-one 4-phosphate + Formate (R07281, EC 4.1.99.12). Catalysed by 3,4-dihydroxy 2-butanone 4-phosphate synthase / GTP cyclohydrolase II: ribB.
Step 6: 5-Amino-6-(1-D-ribitylamino)uracil + L-3,4-Dihydroxybutan-2-one 4-phosphate => 6,7-Dimethyl-8-(D-ribityl)lumazine. 5-Amino-6-(1-D-ribitylamino)uracil + L-3,4-Dihydroxybutan-2-one 4-phosphate <=> 6,7-Dimethyl-8-(D-ribityl)lumazine + 2 H2O + Orthophosphate (R04457, EC 2.5.1.78). Catalysed by 6,7-dimethyl-8-ribityllumazine synthase: ribE (KIH87_12575).
Step 7: 6,7-Dimethyl-8-(D-ribityl)lumazine => Riboflavin. 2 6,7-Dimethyl-8-(D-ribityl)lumazine <=> Riboflavin + 5-Amino-6-(1-D-ribitylamino)uracil (R00066, EC 2.5.1.9). Catalysed by riboflavin synthase: KIH87_12585.
Step 8: Riboflavin => FMN. ATP + Riboflavin <=> ADP + FMN (R00549, EC 2.7.1.26). Catalysed by riboflavin kinase / FMN adenylyltransferase: ribF (KIH87_06470).
Step 9: FMN => FAD. ATP + FMN <=> Diphosphate + FAD (R00161, EC 2.7.7.2). Catalysed by riboflavin kinase / FMN adenylyltransferase: ribF.

Ubiquinone biosynthesis, prokaryotes, chorismate (+ polyprenyl-PP) => ubiquinol (module M00117, complete in this genome)
Step 1: Chorismate <=> 4-Hydroxybenzoate. 4-Hydroxybenzoate + Pyruvate <=> Chorismate (R01302, EC 4.1.3.40). Catalysed by chorismate lyase: KIH87_00340.
Step 2: 4-Hydroxybenzoate + all-trans-Polyprenyl diphosphate => 4-Hydroxy-3-polyprenylbenzoate. all-trans-Polyprenyl diphosphate + 4-Hydroxybenzoate <=> 4-Hydroxy-3-polyprenylbenzoate + Diphosphate (R05000, EC 2.5.1.39). Catalysed by 4-hydroxybenzoate polyprenyltransferase: ubiA (KIH87_00345).
Step 3: 4-Hydroxy-3-polyprenylbenzoate => 2-Polyprenylphenol. 2-Polyprenylphenol + CO2 <=> 4-Hydroxy-3-polyprenylbenzoate (R04985, EC 4.1.1.98). Catalysed by 4-hydroxy-3-polyprenylbenzoate decarboxylase: ubiD (KIH87_02280); flavin prenyltransferase: KIH87_18880.
Step 4: 2-Polyprenylphenol => 2-Polyprenyl-6-hydroxyphenol. 2-Polyprenylphenol + NADPH + H+ + Oxygen <=> 2-Polyprenyl-6-hydroxyphenol + NADP+ + H2O (R08768, EC 1.14.13.240). Catalysed by 2-polyprenylphenol 6-hydroxylase: KIH87_05735.
Step 5: 2-Polyprenyl-6-hydroxyphenol => 2-Polyprenyl-6-methoxyphenol. 2-Polyprenyl-6-hydroxyphenol + S-Adenosyl-L-methionine <=> 2-Polyprenyl-6-methoxyphenol + S-Adenosyl-L-homocysteine (R08769, EC 2.1.1.222). Catalysed by 2-polyprenyl-6-hydroxyphenyl methylase / 3-demethylubiquinone-9 3-methyltransferase: ubiG (KIH87_08440).
Step 6: 2-Polyprenyl-6-methoxyphenol => 2-Methoxy-6-all-trans-polyprenyl-1,4-benzoquinol. 2-Polyprenyl-6-methoxyphenol + Oxygen <=> 2-Methoxy-6-all-trans-polyprenyl-1,4-benzoquinol + H2O (R12658, EC 1.14.13.-). Catalysed by 2-octaprenyl-6-methoxyphenol hydroxylase: ubiH (KIH87_05730).
Step 7: 2-Methoxy-6-all-trans-polyprenyl-1,4-benzoquinol => 5-Methoxy-2-methyl-3-(all-trans-polyprenyl)benzene-1,4-diol. S-Adenosyl-L-methionine + 2-Methoxy-6-all-trans-polyprenyl-1,4-benzoquinol <=> S-Adenosyl-L-homocysteine + 5-Methoxy-2-methyl-3-(all-trans-polyprenyl)benzene-1,4-diol (R09737, EC 2.1.1.201). Catalysed by demethylmenaquinone methyltransferase / 2-methoxy-6-polyprenyl-1,4-benzoquinol methylase: ubiE (KIH87_18995).
Step 8: 5-Methoxy-2-methyl-3-(all-trans-polyprenyl)benzene-1,4-diol => 3-Demethylubiquinol. 5-Methoxy-2-methyl-3-(all-trans-polyprenyl)benzene-1,4-diol + Reduced acceptor + Oxygen <=> 3-Demethylubiquinol + Acceptor + H2O (R12067, EC 1.14.99.60). Catalysed by 3-demethoxyubiquinol 3-hydroxylase: KIH87_07395.
Step 9: 3-Demethylubiquinol => Ubiquinol. S-Adenosyl-L-methionine + 3-Demethylubiquinol <=> S-Adenosyl-L-homocysteine + Ubiquinol (R12657, EC 2.1.1.64). Catalysed by 2-polyprenyl-6-hydroxyphenyl methylase / 3-demethylubiquinone-9 3-methyltransferase: ubiG.

Tetrahydrofolate biosynthesis, GTP => THF (module M00126, complete in this genome)
Step 1: GTP => Formamidopyrimidine nucleoside triphosphate. GTP + H2O <=> Formamidopyrimidine nucleoside triphosphate (R00428, EC 3.5.4.16). Catalysed by GTP cyclohydrolase IA: folE (KIH87_18175).
Step 2: Formamidopyrimidine nucleoside triphosphate => 2,5-Diaminopyrimidine nucleoside triphosphate. Formamidopyrimidine nucleoside triphosphate + H2O <=> 2,5-Diaminopyrimidine nucleoside triphosphate + Formate (R05046, EC 3.5.4.16). Catalysed by GTP cyclohydrolase IA: folE.
Step 3: 2,5-Diaminopyrimidine nucleoside triphosphate <=> 2,5-Diamino-6-(5'-triphosphoryl-3',4'-trihydroxy-2'-oxopentyl)-amino-4-oxopyrimidine (R05048, EC 3.5.4.16). Catalysed by GTP cyclohydrolase IA: folE.
Step 4: 2,5-Diamino-6-(5'-triphosphoryl-3',4'-trihydroxy-2'-oxopentyl)-amino-4-oxopyrimidine => 7,8-Dihydroneopterin 3'-triphosphate. 7,8-Dihydroneopterin 3'-triphosphate + H2O <=> 2,5-Diamino-6-(5'-triphosphoryl-3',4'-trihydroxy-2'-oxopentyl)-amino-4-oxopyrimidine (R04639, EC 3.5.4.16). Catalysed by GTP cyclohydrolase IA: folE.
Step 5: 7,8-Dihydroneopterin 3'-triphosphate => Dihydroneopterin phosphate. 7,8-Dihydroneopterin 3'-triphosphate + H2O <=> Dihydroneopterin phosphate + Diphosphate (R04638, EC 3.6.1.67). Catalysed by dihydroneopterin triphosphate diphosphatase: nudB (KIH87_11425).
Step 6: Dihydroneopterin phosphate => 7,8-Dihydroneopterin. Reaction R04621. No gene is listed for this step.
* Alternative to steps 5-6: 7,8-Dihydroneopterin 3'-triphosphate => 7,8-Dihydroneopterin. 7,8-Dihydroneopterin 3'-triphosphate + 3 H2O <=> 7,8-Dihydroneopterin + 3 Orthophosphate (R04620, EC 3.1.3.1). Catalysed by alkaline phosphatase: KIH87_06980, KIH87_06985; alkaline phosphatase D: KIH87_06255.
Step 7: 7,8-Dihydroneopterin => 6-(Hydroxymethyl)-7,8-dihydropterin. 7,8-Dihydroneopterin <=> Glycolaldehyde + 6-(Hydroxymethyl)-7,8-dihydropterin (R03504, EC 4.1.2.25). Catalysed by 7,8-dihydroneopterin aldolase/epimerase/oxygenase: folB (KIH87_15315).
Step 8: 6-(Hydroxymethyl)-7,8-dihydropterin => 6-Hydroxymethyl-7,8-dihydropterin diphosphate. ATP + 6-(Hydroxymethyl)-7,8-dihydropterin <=> AMP + 6-Hydroxymethyl-7,8-dihydropterin diphosphate (R03503, EC 2.7.6.3). Catalysed by 2-amino-4-hydroxy-6-hydroxymethyldihydropteridine diphosphokinase: folK (KIH87_15310), folK (KIH87_17910).
Step 9: From the product of step 7: 6-(Hydroxymethyl)-7,8-dihydropterin => Dihydropteroate. 6-(Hydroxymethyl)-7,8-dihydropterin + 4-Aminobenzoate <=> Dihydropteroate + H2O (R03066, EC 2.5.1.15). Catalysed by dihydropteroate synthase: folP (KIH87_05940).
Step 10: From the product of step 8: 6-Hydroxymethyl-7,8-dihydropterin diphosphate => Dihydropteroate. 6-Hydroxymethyl-7,8-dihydropterin diphosphate + 4-Aminobenzoate <=> Diphosphate + Dihydropteroate (R03067, EC 2.5.1.15). Catalysed by dihydropteroate synthase: folP.
Step 11: Dihydropteroate => Dihydrofolate. ATP + Dihydropteroate + L-Glutamate <=> ADP + Orthophosphate + Dihydrofolate (R02237, EC 6.3.2.12, 6.3.2.17). Catalysed by dihydrofolate synthase / folylpolyglutamate synthase: folC (KIH87_08605).
Step 12: Dihydrofolate <=> Tetrahydrofolate. Tetrahydrofolate + NAD+ <=> Dihydrofolate + NADH + H+ (R00936, EC 1.5.1.3). Catalysed by dihydrofolate reductase: folA (KIH87_16050). Alternatively: Tetrahydrofolate + NADP+ <=> Dihydrofolate + NADPH + H+ (R00939, EC 1.5.1.3). Catalysed by dihydrofolate reductase: folA.

Siroheme biosynthesis, glutamyl-tRNA => siroheme (module M00846, complete in this genome)
Step 1: L-Glutamyl-tRNA(Glu) => (S)-4-Amino-5-oxopentanoate. Reaction R04109 (KIH87_07545), as in step 2 of module M00121.
Step 2: (S)-4-Amino-5-oxopentanoate => 5-Aminolevulinate. Reaction R02272 (hemL), as in step 3 of module M00121.
Step 3: 5-Aminolevulinate => Porphobilinogen. Reaction R00036 (hemB), as in step 4 of module M00121.
Step 4: Porphobilinogen => Hydroxymethylbilane. Reaction R00084 (hemC), as in step 5 of module M00121.
Step 5: Hydroxymethylbilane => Uroporphyrinogen III. Reaction R03165 (KIH87_17080), as in step 6 of module M00121.
Step 6: Uroporphyrinogen III => Precorrin 2. 2 S-Adenosyl-L-methionine + Uroporphyrinogen III <=> 2 S-Adenosyl-L-homocysteine + Precorrin 2 (R03194, EC 2.1.1.107). Catalysed by uroporphyrin-III C-methyltransferase / precorrin-2 dehydrogenase / sirohydrochlorin ferrochelatase: cysG (KIH87_02595); uroporphyrin-III C-methyltransferase: KIH87_17075.
Step 7: Precorrin 2 => Sirohydrochlorin. Precorrin 2 + NAD+ <=> Sirohydrochlorin + NADH + H+ (R03947, EC 1.3.1.76). Catalysed by uroporphyrin-III C-methyltransferase / precorrin-2 dehydrogenase / sirohydrochlorin ferrochelatase: cysG.
Step 8: Sirohydrochlorin => Siroheme. Siroheme + 2 H+ <=> Fe2+ + Sirohydrochlorin (R02864, EC 4.99.1.4). Catalysed by uroporphyrin-III C-methyltransferase / precorrin-2 dehydrogenase / sirohydrochlorin ferrochelatase: cysG.

Pyridoxal phosphate biosynthesis, erythrose-4P => pyridoxal-P (module M00124, complete in this genome)
Step 1: D-Erythrose 4-phosphate <=> 4-Phospho-D-erythronate. D-Erythrose 4-phosphate + NAD+ + H2O <=> 4-Phospho-D-erythronate + NADH + H+ (R01825, EC 1.2.1.72). Catalysed by D-erythrose 4-phosphate dehydrogenase: epd (KIH87_05575).
Step 2: 4-Phospho-D-erythronate <=> 2-Oxo-3-hydroxy-4-phosphobutanoate. 4-Phospho-D-erythronate + NAD+ <=> 2-Oxo-3-hydroxy-4-phosphobutanoate + NADH + H+ (R04210, EC 1.1.1.290). Catalysed by erythronate-4-phosphate dehydrogenase: KIH87_12280.
Step 3: 2-Oxo-3-hydroxy-4-phosphobutanoate <=> O-Phospho-4-hydroxy-L-threonine. O-Phospho-4-hydroxy-L-threonine + 2-Oxoglutarate <=> 2-Oxo-3-hydroxy-4-phosphobutanoate + L-Glutamate (R05085, EC 2.6.1.52). Catalysed by phosphoserine aminotransferase: KIH87_18895.
Step 4: O-Phospho-4-hydroxy-L-threonine => 2-Amino-3-oxo-4-phosphonooxybutyrate. O-Phospho-4-hydroxy-L-threonine + NAD+ <=> 2-Amino-3-oxo-4-phosphonooxybutyrate + NADH + H+ (R05681, EC 1.1.1.262). Catalysed by 4-hydroxythreonine-4-phosphate dehydrogenase: pdxA (KIH87_16025).
Step 5: 2-Amino-3-oxo-4-phosphonooxybutyrate => 3-Amino-2-oxopropyl phosphate. 2-Amino-3-oxo-4-phosphonooxybutyrate <=> 3-Amino-2-oxopropyl phosphate + CO2 (R07406, EC 1.1.1.262). Catalysed by 4-hydroxythreonine-4-phosphate dehydrogenase: pdxA.
Step 6: 3-Amino-2-oxopropyl phosphate => Pyridoxine phosphate. 3-Amino-2-oxopropyl phosphate + 1-Deoxy-D-xylulose 5-phosphate <=> Pyridoxine phosphate + Orthophosphate + 2 H2O (R05838, EC 2.6.99.2). Catalysed by pyridoxine 5-phosphate synthase: pdxJ (KIH87_04350).
Step 7: Pyridoxine phosphate => Pyridoxal phosphate. Pyridoxine phosphate + Oxygen <=> Hydrogen peroxide + Pyridoxal phosphate (R00278, EC 1.4.3.5). Catalysed by pyridoxamine 5'-phosphate oxidase: pdxH (KIH87_06920).

Pyrimidine ribonucleotide biosynthesis, UMP => UDP/UTP,CDP/CTP (module M00052, complete in this genome)
Step 1: UMP <=> UDP. ATP + UMP <=> ADP + UDP (R00158, EC 2.7.4.22). Catalysed by uridylate kinase: pyrH (KIH87_04940).
Step 2: UDP <=> UTP. ATP + UDP <=> ADP + UTP (R00156, EC 2.7.4.6). Catalysed by nucleoside-diphosphate kinase: ndk (KIH87_03480).
Step 3: UTP => CTP. ATP + UTP + Ammonia <=> ADP + Orthophosphate + CTP (R00571, EC 6.3.4.2). Catalysed by CTP synthase: KIH87_14845. Alternatively: ATP + UTP + L-Glutamine + H2O <=> ADP + Orthophosphate + CTP + L-Glutamate (R00573, EC 6.3.4.2). Catalysed by CTP synthase: KIH87_14845.
Step 4: CTP <=> CDP. ATP + CDP <=> ADP + CTP (R00570, EC 2.7.4.6). Catalysed by nucleoside-diphosphate kinase: ndk.

NAD biosynthesis, aspartate => quinolinate => NAD (module M00115, complete in this genome)
Step 1: L-Aspartate => Iminoaspartate. L-Aspartate + Oxygen <=> Iminoaspartate + Hydrogen peroxide (R00481, EC 1.4.3.16). Catalysed by L-aspartate oxidase: nadB (KIH87_06875).
Step 2: Iminoaspartate => Quinolinate. Quinolinate + 2 H2O + Orthophosphate <=> Iminoaspartate + Glycerone phosphate (R04292, EC 2.5.1.72). Catalysed by quinolinate synthase: nadA (KIH87_11325).
Step 3: Quinolinate => Nicotinate D-ribonucleotide. Nicotinate D-ribonucleotide + Diphosphate + CO2 <=> Quinolinate + 5-Phospho-alpha-D-ribose 1-diphosphate (R03348, EC 2.4.2.19). Catalysed by nicotinate-nucleotide pyrophosphorylase (carboxylating): nadC (KIH87_15460).
Step 4: Nicotinate D-ribonucleotide => Deamino-NAD+. ATP + Nicotinate D-ribonucleotide <=> Diphosphate + Deamino-NAD+ (R03005, EC 2.7.7.18). Catalysed by nicotinate-nucleotide adenylyltransferase: nadD (KIH87_06195).
Step 5: Deamino-NAD+ => NAD+. ATP + Deamino-NAD+ + L-Glutamine + H2O <=> AMP + Diphosphate + NAD+ + L-Glutamate (R00257, EC 6.3.5.1). Catalysed by NAD+ synthase (glutamine-hydrolysing): nadE (KIH87_02965).

Coenzyme A biosynthesis, pantothenate => CoA (module M00120, complete in this genome)
Step 1: Pantothenate => D-4'-Phosphopantothenate. ATP + Pantothenate <=> ADP + D-4'-Phosphopantothenate (R03018, EC 2.7.1.33). Catalysed by type III pantothenate kinase: KIH87_17255.
Step 2: D-4'-Phosphopantothenate => (R)-4'-Phosphopantothenoyl-L-cysteine. CTP + D-4'-Phosphopantothenate + L-Cysteine <=> CMP + Diphosphate + (R)-4'-Phosphopantothenoyl-L-cysteine (R04231, EC 6.3.2.5). Catalysed by phosphopantothenoylcysteine decarboxylase / phosphopantothenate---cysteine ligase: coaBC (KIH87_00240).
Step 3: (R)-4'-Phosphopantothenoyl-L-cysteine => Pantetheine 4'-phosphate. (R)-4'-Phosphopantothenoyl-L-cysteine <=> Pantetheine 4'-phosphate + CO2 (R03269, EC 4.1.1.36). Catalysed by phosphopantothenoylcysteine decarboxylase / phosphopantothenate---cysteine ligase: coaBC.
Step 4: Pantetheine 4'-phosphate => Dephospho-CoA. ATP + Pantetheine 4'-phosphate <=> Diphosphate + Dephospho-CoA (R03035, EC 2.7.7.3). Catalysed by pantetheine-phosphate adenylyltransferase: coaD (KIH87_00275).
Step 5: Dephospho-CoA => CoA. ATP + Dephospho-CoA <=> ADP + CoA (R00130, EC 2.7.1.24). Catalysed by dephospho-CoA kinase: coaE (KIH87_15480).

Biotin biosynthesis, pimeloyl-ACP/CoA => biotin (module M00123, complete in this genome)
Step 1: Pimeloyl-[acyl-carrier protein] => 8-Amino-7-oxononanoate. Pimeloyl-[acyl-carrier protein] + L-Alanine <=> 8-Amino-7-oxononanoate + Acyl-carrier protein + CO2 (R10124, EC 2.3.1.47). Catalysed by 8-amino-7-oxononanoate synthase: KIH87_09020.
Step 2: New starting compound: Pimeloyl-CoA => 8-Amino-7-oxononanoate. Pimeloyl-CoA + L-Alanine <=> 8-Amino-7-oxononanoate + CoA + CO2 (R03210, EC 2.3.1.47). Catalysed by 8-amino-7-oxononanoate synthase: KIH87_09020.
Step 3: 8-Amino-7-oxononanoate => 7,8-Diaminononanoate. S-Adenosyl-L-methionine + 8-Amino-7-oxononanoate <=> S-Adenosyl-4-methylthio-2-oxobutanoate + 7,8-Diaminononanoate (R03231, EC 2.6.1.62). Catalysed by adenosylmethionine---8-amino-7-oxononanoate aminotransferase: bioA (KIH87_09010).
Step 4: 7,8-Diaminononanoate => Dethiobiotin. ATP + 7,8-Diaminononanoate + CO2 <=> ADP + Orthophosphate + Dethiobiotin (R03182, EC 6.3.3.3). Catalysed by dethiobiotin synthetase: bioD (KIH87_09030).
Step 5: Dethiobiotin => Biotin. Dethiobiotin + Sulfur donor + 2 S-Adenosyl-L-methionine + 2 e- + 2 H+ <=> Biotin + 2 L-Methionine + 2 5'-Deoxyadenosine (R01078, EC 2.8.1.6). Catalysed by biotin synthase: bioB (KIH87_09015).

Molybdenum cofactor biosynthesis, GTP => molybdenum cofactor (module M00880, complete in this genome)
Step 1: GTP => (8S)-3',8-Cyclo-7,8-dihydroguanosine 5'-triphosphate. GTP + S-Adenosyl-L-methionine + Reduced acceptor <=> (8S)-3',8-Cyclo-7,8-dihydroguanosine 5'-triphosphate + 5'-Deoxyadenosine + L-Methionine + Acceptor (R09394, EC 4.1.99.22). Catalysed by GTP 3',8-cyclase: moaA (KIH87_09505).
